Cardiolipin Biosynthesis CL(18:1(9Z)/22:5(7Z,10Z,13Z,16Z,19Z)/20:3(11Z,14Z,17Z)/20:3(11Z,14Z,17Z)) (PW299293)

Organism: Mus musculus
Category: Metabolic
Propagated by homology from PW217881

Summary:
Cardiolipin (CL) is an important component of the inner mitochondrial membrane where it constitutes about 20% of the total lipid composition. It is essential for the optimal function of numerous enzymes that are involved in mitochondrial energy metabolism (Wikipedia). Cardiolipin biosynthesis occurs mainly in the mitochondria, but there also exists an alternative synthesis route for CDP-diacylglycerol that takes place in the endoplasmic reticulum. This second route may supplement this pathway. All membrane-localized enzymes are coloured dark green in the image. First, dihydroxyacetone phosphate (or glycerone phosphate) from glycolysis is used by the cytosolic enzyme glycerol-3-phosphate dehydrogenase [NAD(+)] to synthesize sn-glycerol 3-phosphate. Second, the mitochondrial outer membrane enzyme glycerol-3-phosphate acyltransferase esterifies an acyl-group to the sn-1 position of sn-glycerol 3-phosphate to form 1-acyl-sn-glycerol 3-phosphate (lysophosphatidic acid or LPA). Third, the enzyme 1-acyl-sn-glycerol-3-phosphate acyltransferase converts LPA into phosphatidic acid (PA or 1,2-diacyl-sn-glycerol 3-phosphate) by esterifying an acyl-group to the sn-2 position of the glycerol backbone. PA is then transferred to the inner mitochondrial membrane to continue cardiolipin synthesis. Fourth, magnesium-dependent phosphatidate cytidylyltransferase catalyzes the conversion of PA into CDP-diacylglycerol. Fifth, CDP-diacylglycerol--glycerol-3-phosphate 3-phosphatidyltransferase synthesizes phosphatidylglycerophosphate (PGP). Sixth, phosphatidylglycerophosphatase and protein-tyrosine phosphatase dephosphorylates PGP to form phosphatidylglycerol (PG). Last, cardiolipin synthase catalyzes the synthesis of cardiolipin by transferring a phosphatidyl group from a second CDP-diacylglycerol to PG. It requires a divalent metal cation cofactor.

Reactions among these elements:
1. Dihydroxyacetone phosphate + NADH => Glycerol 3-phosphate + NAD; enzyme: Glycerol-3-phosphate dehydrogenase [NAD(+)], cytoplasmic (Gpd1)
2. Oleoyl-CoA + Glycerol 3-phosphate => Coenzyme A + LysoPA(18:1(9Z)/0:0); enzyme: Glycerol-3-phosphate acyltransferase (Gpam), glycerol-3-phosphate acyltransferase
3. LysoPA(18:1(9Z)/0:0) + Clupanodonoyl-CoA => PA(18:1(9Z)/22:5(7Z,10Z,13Z,16Z,19Z)) + Coenzyme A; enzyme: 1-Acyl-sn-glycerol-3-phosphate acyltransferase epsilon (Agpat5)
4. Cytidine triphosphate + PA(18:1(9Z)/22:5(7Z,10Z,13Z,16Z,19Z)) => Pyrophosphate + CDP-DG(18:1(9Z)/22:5(7Z,10Z,13Z,16Z,19Z)); enzyme: Phosphatidate cytidylyltransferase 2 (Cds2)
5. CDP-DG(18:1(9Z)/22:5(7Z,10Z,13Z,16Z,19Z)) + Glycerol 3-phosphate => PGP(18:1(9Z)/22:5(7Z,10Z,13Z,16Z,19Z)) + Cytidine monophosphate; enzyme: CDP-diacylglycerol--glycerol-3-phosphate 3-phosphatidyltransferase, mitochondrial (Pgs1)

Proteins:
Glycerol-3-phosphate dehydrogenase [NAD(+)], cytoplasmic (Gpd1, P13707); Glycerol-3-phosphate dehydrogenase [NAD(+)], cytoplasmic (Gpd1, Q5DTS5); 1-Acyl-sn-glycerol-3-phosphate acyltransferase epsilon (Agpat5, Q9D1E8); 1-acyl-sn-glycerol-3-phosphate acyltransferase epsilon (Agpat5, Q8CGN6); Phosphatidate cytidylyltransferase 2 (Cds2, Q99L43); Phosphatidate cytidylyltransferase 2 (Cds2, Q6NSU1); CDP-diacylglycerol--glycerol-3-phosphate 3-phosphatidyltransferase, mitochondrial (Pgs1, Q8BHF7); CDP-diacylglycerol--glycerol-3-phosphate 3-phosphatidyltransferase, mitochondrial (Pgs1, Q8R4R7); Phosphatidylglycerophosphatase and protein-tyrosine phosphatase 1 (Ptpmt1, Q66GT5); Phosphatidylglycerophosphatase and protein-tyrosine phosphatase 1 (Ptpmt1, Q9D622); Glycerol-3-phosphate acyltransferase; Cardiolipin synthase

Genes in the diagram:
Gpam, Crls1

Metabolites:
CDP-DG(18:1(9Z)/22:5(7Z,10Z,13Z,16Z,19Z)); Clupanodonoyl-CoA; Coenzyme A; Cytidine monophosphate; Cytidine triphosphate; Dihydroxyacetone phosphate; Glycerol 3-phosphate; Hydrogen Ion; LysoPA(18:1(9Z)/0:0); NAD; NADH; Oleoyl-CoA; PA(18:1(9Z)/22:5(7Z,10Z,13Z,16Z,19Z)); PG(16:0/16:0); PGP(18:1(9Z)/22:5(7Z,10Z,13Z,16Z,19Z)); Phosphate; Pyrophosphate; Water